filtered-Reactions.tbl (DriesClose/Validation-PaRMMoSaHN): flavin biosynthesis I (bacteria and plants)
Organism: an organism or community that the file does not name
9 reactions and 5 genes.

- 3 H2O + GTP -> PPi + 3 H+ + Formate + 2,5-Diamino-6-(5'-phosphoribosylamino)-4-pyrimidineone in the cytosol. GTP 7,8-8,9-dihydrolase (diphosphate-forming) (EC 3.5.4.25), encoded by EGBHEG_19800.
- H2O + H+ + 2,5-Diamino-6-(5'-phosphoribosylamino)-4-pyrimidineone -> NH3 + 5-Amino-6--5-phosphoribosylaminouracil in the cytosol. 2,5-Diamino-6-hydroxy-4-(5-phosphoribosylamino)-pyrimidine 2-aminohydrolase (EC 3.5.4.26), encoded by EGBHEG_19790.
- NADP + 5-Amino-6--5-phosphoribitylaminouracil <-> H+ + NADPH + 5-Amino-6--5-phosphoribosylaminouracil in the cytosol. 5-amino-6-(5-phosphoribitylamino)uracil:NADP+ 1'-oxidoreductase (EC 1.1.1.193), encoded by EGBHEG_19790.
- D-Ribulose5-phosphate -> H+ + Formate + 3-4-dihydroxy-2-butanone4-phosphate in the cytosol. D-ribulose 5-phosphate formate-lyase (L-3,4-dihydroxybutan-2-one 4-phosphate-forming) (EC 4.1.99.12), encoded by EGBHEG_19800.
- 4--1-D-Ribitylamino-5-aminouracil + 3-4-dihydroxy-2-butanone4-phosphate <-> 2 H2O + Phosphate + H+ + 6-7-Dimethyl-8--1-D-ribityllumazine in the cytosol. 5-amino-6-(D-ribitylamino)uracil butanedionetransferase (EC 2.5.1.78), encoded by EGBHEG_19805.
- H+ + 2 6-7-Dimethyl-8--1-D-ribityllumazine -> Riboflavin + 4--1-D-Ribitylamino-5-aminouracil in the cytosol. 6,7-Dimethyl-8-(1-D-ribityl)lumazine:6,7-dimethyl-8-(1-D-ribityl)lumazine 2,3-butanediyltransferase (EC 2.5.1.9), encoded by EGBHEG_19795.
- Riboflavin + ATP -> H+ + ADP + FMN in the cytosol. ATP:riboflavin 5'-phosphotransferase (EC 2.7.1.26), encoded by EGBHEG_19700.
- ATP + FMN <-> PPi + FAD in the cytosol. ATP:FMN adenylyltransferase (EC 2.7.7.2), encoded by EGBHEG_19700.
- H2O + H+ + 2,5-diamino-6-ribitylamino-4(3H)-pyrimidinone 5'-phosphate -> NH3 + 5-Amino-6--5-phosphoribitylaminouracil in the cytosol. 2,5-diamino-6-ribitylamino-4(3H)-pyrimidinone 5'-phosphate deaminase (EC 3.5.4.26), encoded by EGBHEG_19790.